Exchange and demand reactions in Gardnerella vaginalis
Subsystem of 2702.171 (emmamglass/bacterialvaginosis_interactions), a genome-scale metabolic model of Gardnerella vaginalis. It holds 71 reactions.

Boundary reactions, extracellular, both ways: L-met-L-ala; 5-Methyltetrahydrofolate; Mg; tetracosanoate; Selenocysteine; Catechol; Tetradecenoyl-CoA; Tetrathionate; FADH2; Cl-; Ala-Ala; Trithionate; Mn2+; Citrate; fe3; L-alanine-D-glutamate-meso-2,6-diaminoheptanedioate-D-alanine; Malonyl-CoA; TPP; L-Prolinylglycine; Farnesylfarnesylgeraniol; dAMP; 3-Methyl-2-oxobutanoate; Ca2+; UDP-N-acetylglucosamine; Selenite; 3MOP; L-ala-L-leu; Supraene; Dethiobiotin; Na+; fructoselysine; Acetyl-ACP; L-ala-L-his; Co3+; L-ala-L-gln; Sphinganine 1-phosphate; Oxaloacetate; K+; Farnesyldiphosphate; hexadecanoyl-acp; Celloheptaose; H+; Sulfite; O2; Ubiquinol-8; methymenaquinol 7; H2O; L-Alanine; L-Arginine; L-Asparagine; L-Aspartate; L-Cysteine; L-Glutamine; L-Glutamate; Glycine; L-Histidine; L-Isoleucine; L-Leucine; L-Lysine; L-Methionine; L-Phenylalanine; L-Proline; L-Serine; L-Threonine; L-Tryptophan; L-Tyrosine; L-Valine; D-Glucose; Co2+; Fe2+.
Boundary reactions, cytosol, leaves the system: Biomass.